Pathway: 2-Oxocarboxylic acid metabolism - Bacillus thuringiensis Al Hakam
KEGG pathway btl01210
Organism: Bacillus thuringiensis Al Hakam (Prokaryotes > Bacteria > Bacilli > Bacillus)
The steps and any description are KEGG's general ones. This genome's genes are matched to them by orthology.
Class: Pathway map

Valine/isoleucine biosynthesis, pyruvate => valine / 2-oxobutanoate => isoleucine (module M00019, complete in this genome)
Step 1: Pyruvate => (S)-2-Acetolactate. (S)-2-Acetolactate + CO2 <=> 2 Pyruvate (R00226, EC 2.2.1.6). Catalysed by acetolactate synthase I/II/III large subunit: BALH_0784, alsS (BALH_1252), ilvB (BALH_1624); acetolactate synthase I/III small subunit: BALH_1253, BALH_1625.
Step 2: (S)-2-Acetolactate <=> 3-Hydroxy-3-methyl-2-oxobutanoic acid (R05071, EC 1.1.1.86). Catalysed by ketol-acid reductoisomerase: BALH_1254, BALH_1626.
Step 3: 3-Hydroxy-3-methyl-2-oxobutanoic acid => (R)-2,3-Dihydroxy-3-methylbutanoate. (R)-2,3-Dihydroxy-3-methylbutanoate + NADP+ <=> 3-Hydroxy-3-methyl-2-oxobutanoic acid + NADPH + H+ (R04440, EC 1.1.1.86). Catalysed by ketol-acid reductoisomerase: BALH_1254, BALH_1626.
Alternative to steps 2-3: (S)-2-Acetolactate => (R)-2,3-Dihydroxy-3-methylbutanoate. (R)-2,3-Dihydroxy-3-methylbutanoate + NADP+ <=> (S)-2-Acetolactate + NADPH + H+ (R04439, EC 1.1.1.86). Catalysed by ketol-acid reductoisomerase: BALH_1254, BALH_1626.
Step 4: (R)-2,3-Dihydroxy-3-methylbutanoate => 3-Methyl-2-oxobutanoic acid. (R)-2,3-Dihydroxy-3-methylbutanoate <=> 3-Methyl-2-oxobutanoic acid + H2O (R04441, EC 4.2.1.9). Catalysed by dihydroxy-acid dehydratase: BALH_1628.
Step 5: 3-Methyl-2-oxobutanoic acid <=> L-Valine. L-Valine + 2-Oxoglutarate <=> 3-Methyl-2-oxobutanoic acid + L-Glutamate (R01214, EC 2.6.1.42). Catalysed by branched-chain amino acid aminotransferase: ilvE (BALH_1251), ilvE (BALH_1623).
Step 6: New starting compound: 2-Oxobutanoate => (S)-2-Aceto-2-hydroxybutanoate. Pyruvate + 2-Oxobutanoate <=> (S)-2-Aceto-2-hydroxybutanoate + CO2 (R08648, EC 2.2.1.6). Catalysed by acetolactate synthase I/II/III large subunit: BALH_0784, alsS, ilvB; acetolactate synthase I/III small subunit: BALH_1253, BALH_1625.
Step 7: (S)-2-Aceto-2-hydroxybutanoate <=> (R)-3-Hydroxy-3-methyl-2-oxopentanoate (R05069, EC 1.1.1.86). Catalysed by ketol-acid reductoisomerase: BALH_1254, BALH_1626.
Step 8: (R)-3-Hydroxy-3-methyl-2-oxopentanoate => (R)-2,3-Dihydroxy-3-methylpentanoate. (R)-2,3-Dihydroxy-3-methylpentanoate + NADP+ <=> (R)-3-Hydroxy-3-methyl-2-oxopentanoate + NADPH + H+ (R05068, EC 1.1.1.86). Catalysed by ketol-acid reductoisomerase: BALH_1254, BALH_1626.
Step 9: (R)-2,3-Dihydroxy-3-methylpentanoate => (S)-3-Methyl-2-oxopentanoic acid. (R)-2,3-Dihydroxy-3-methylpentanoate <=> (S)-3-Methyl-2-oxopentanoic acid + H2O (R05070, EC 4.2.1.9). Catalysed by dihydroxy-acid dehydratase: BALH_1628.
Step 10: (S)-3-Methyl-2-oxopentanoic acid <=> L-Isoleucine. L-Isoleucine + 2-Oxoglutarate <=> (S)-3-Methyl-2-oxopentanoic acid + L-Glutamate (R02199, EC 2.6.1.42). Catalysed by branched-chain amino acid aminotransferase: ilvE.

Citrate cycle, first carbon oxidation, oxaloacetate => 2-oxoglutarate (module M00010, complete in this genome)
Step 1: Oxaloacetate + Acetyl-CoA => Citrate. Citrate + CoA <=> Acetyl-CoA + H2O + Oxaloacetate (R00351, EC 2.3.3.1, 2.3.3.5). Catalysed by citrate synthase: mmgD (BALH_2093); 2-methylcitrate synthase: citZ (BALH_4178).
Step 2: Citrate => Isocitrate. Citrate <=> cis-Aconitate + H2O (R01325, EC 4.2.1.3). Catalysed by aconitate hydratase A / 2-methylisocitrate dehydratase: BALH_3253. Then: Isocitrate <=> cis-Aconitate + H2O (R01900, EC 4.2.1.3). Catalysed by aconitate hydratase A / 2-methylisocitrate dehydratase: BALH_3253. Alternatively: Citrate <=> Isocitrate (R01324, EC 4.2.1.3). Catalysed by aconitate hydratase A / 2-methylisocitrate dehydratase: BALH_3253.
Step 3: Isocitrate => 2-Oxoglutarate. Isocitrate + NADP+ <=> Oxalosuccinate + NADPH + H+ (R01899, EC 1.1.1.42). Catalysed by isocitrate dehydrogenase: citC (BALH_4177). Then: Oxalosuccinate <=> 2-Oxoglutarate + CO2 (R00268, EC 1.1.1.42). Catalysed by isocitrate dehydrogenase: citC. Alternatively: Isocitrate + NADP+ <=> 2-Oxoglutarate + CO2 + NADPH + H+ (R00267, EC 1.1.1.42). Catalysed by isocitrate dehydrogenase: citC.

Ornithine biosynthesis, glutamate => ornithine (module M00028, complete in this genome)
Step 1: L-Glutamate => N-Acetyl-L-glutamate. Acetyl-CoA + L-Glutamate <=> CoA + N-Acetyl-L-glutamate (R00259, EC 2.3.1.1). Catalysed by amino-acid N-acetyltransferase: BALH_0756; glutamate N-acetyltransferase / amino-acid N-acetyltransferase: BALH_3746.
Step 2: N-Acetyl-L-glutamate => N-Acetyl-L-glutamate 5-phosphate. ATP + N-Acetyl-L-glutamate <=> ADP + N-Acetyl-L-glutamate 5-phosphate (R02649, EC 2.7.2.8). Catalysed by acetylglutamate kinase: BALH_3745.
Step 3: N-Acetyl-L-glutamate 5-phosphate => N-Acetyl-L-glutamate 5-semialdehyde. N-Acetyl-L-glutamate 5-semialdehyde + Orthophosphate + NADP+ <=> N-Acetyl-L-glutamate 5-phosphate + NADPH + H+ (R03443, EC 1.2.1.38). Catalysed by N-acetyl-gamma-glutamyl-phosphate reductase: BALH_3747.
Step 4: N-Acetyl-L-glutamate 5-semialdehyde => N-Acetylornithine. N-Acetylornithine + 2-Oxoglutarate <=> N-Acetyl-L-glutamate 5-semialdehyde + L-Glutamate (R02283, EC 2.6.1.11). Catalysed by acetylornithine/N-succinyldiaminopimelate aminotransferase: argD (BALH_2709), argD (BALH_3744).
Step 5: N-Acetylornithine => L-Ornithine. N-Acetylornithine + H2O <=> Acetate + L-Ornithine (R00669, EC 3.5.1.16). Catalysed by acetylornithine deacetylase: argE (BALH_2059). Alternatively: N-Acetylornithine + L-Glutamate <=> L-Ornithine + N-Acetyl-L-glutamate (R02282, EC 2.3.1.35). Catalysed by glutamate N-acetyltransferase / amino-acid N-acetyltransferase: BALH_3746.

Leucine biosynthesis, 2-oxoisovalerate => 2-oxoisocaproate (module M00432, complete in this genome)
Step 1: 3-Methyl-2-oxobutanoic acid + Acetyl-CoA => alpha-Isopropylmalate. alpha-Isopropylmalate + CoA <=> Acetyl-CoA + 3-Methyl-2-oxobutanoic acid + H2O (R01213, EC 2.3.3.13). Catalysed by 2-isopropylmalate synthase: BALH_1255.
Step 2: alpha-Isopropylmalate => (2R,3S)-3-Isopropylmalate. alpha-Isopropylmalate <=> 2-Isopropylmaleate + H2O (R03968, EC 4.2.1.33). Catalysed by 3-isopropylmalate/(R)-2-methylmalate dehydratase large subunit: BALH_1257; 3-isopropylmalate/(R)-2-methylmalate dehydratase small subunit: BALH_1258. Then: (2R,3S)-3-Isopropylmalate <=> 2-Isopropylmaleate + H2O (R04001, EC 4.2.1.33). Catalysed by 3-isopropylmalate/(R)-2-methylmalate dehydratase large subunit: BALH_1257; 3-isopropylmalate/(R)-2-methylmalate dehydratase small subunit: BALH_1258.
Step 3: (2R,3S)-3-Isopropylmalate => 4-Methyl-2-oxopentanoate. (2R,3S)-3-Isopropylmalate + NAD+ <=> (2S)-2-Isopropyl-3-oxosuccinate + NADH + H+ (R04426, EC 1.1.1.85). Catalysed by 3-isopropylmalate dehydrogenase: leuB (BALH_1256). Then: 4-Methyl-2-oxopentanoate + CO2 <=> (2S)-2-Isopropyl-3-oxosuccinate (R01652). Non-enzymatic.

Ectoine biosynthesis, aspartate => ectoine (module M00033, partly present)
Step 1: L-Aspartate => 4-Phospho-L-aspartate. ATP + L-Aspartate <=> ADP + 4-Phospho-L-aspartate (R00480, EC 2.7.2.4). Catalysed by aspartate kinase: BALH_1589, BALH_3428.
Step 2: 4-Phospho-L-aspartate => L-Aspartate 4-semialdehyde. L-Aspartate 4-semialdehyde + Orthophosphate + NADP+ <=> 4-Phospho-L-aspartate + NADPH + H+ (R02291, EC 1.2.1.11). Catalysed by aspartate-semialdehyde dehydrogenase: BALH_2166, BALH_3429.
Step 3: L-Aspartate 4-semialdehyde => L-2,4-Diaminobutanoate. L-Glutamate + L-Aspartate 4-semialdehyde <=> 2-Oxoglutarate + L-2,4-Diaminobutanoate (R06977, EC 2.6.1.76). Catalysed by diaminobutyrate-2-oxoglutarate transaminase: ectB (BALH_2936).
Step 4: L-2,4-Diaminobutanoate => N(gamma)-Acetyldiaminobutyrate. Reaction R06978. No gene is listed for this step.
Step 5: N(gamma)-Acetyldiaminobutyrate => Ectoine. Reaction R06979. No gene is listed for this step.

Isoleucine biosynthesis, pyruvate => 2-oxobutanoate (module M00535, partly present)
Step 1: Pyruvate => (R)-2-Methylmalate. Reaction R07399. No gene is listed for this step.
Step 2: (R)-2-Methylmalate => 2-Methylmaleate. (R)-2-Methylmalate <=> 2-Methylmaleate + H2O (R03896, EC 4.2.1.35). Catalysed by 3-isopropylmalate/(R)-2-methylmalate dehydratase large subunit: BALH_1257; 3-isopropylmalate/(R)-2-methylmalate dehydratase small subunit: BALH_1258.
Step 3: 2-Methylmaleate => D-erythro-3-Methylmalate. 2-Methylmaleate + H2O <=> D-erythro-3-Methylmalate (R03898, EC 4.2.1.35). Catalysed by 3-isopropylmalate/(R)-2-methylmalate dehydratase large subunit: BALH_1257; 3-isopropylmalate/(R)-2-methylmalate dehydratase small subunit: BALH_1258.
Step 4: D-erythro-3-Methylmalate => 2-Oxobutanoate. 2-Oxobutanoate + CO2 + NADH + H+ <=> D-erythro-3-Methylmalate + NAD+ (R00994, EC 1.1.1.85). Catalysed by 3-isopropylmalate dehydrogenase: leuB.

Further reactions
Links 2-Oxoglutarate + L-Phenylalanine and L-Glutamate + Phenylpyruvate. L-Phenylalanine + 2-Oxoglutarate <=> Phenylpyruvate + L-Glutamate (R00694, EC 2.6.1.1). Catalysed by aspartate aminotransferase: aspB (BALH_1397).
Links 2-Oxoglutarate + L-Tyrosine and L-Glutamate + 3-(4-Hydroxyphenyl)pyruvate. L-Tyrosine + 2-Oxoglutarate <=> 3-(4-Hydroxyphenyl)pyruvate + L-Glutamate (R00734, EC 2.6.1.1). Catalysed by aspartate aminotransferase: aspB.
2-Oxoglutarate => Succinyl-CoA. 2 Reduced ferredoxin + Succinyl-CoA + CO2 + 2 H+ <=> 2 Oxidized ferredoxin + 2-Oxoglutarate + CoA (R01197, EC 1.2.7.11, 1.2.7.3). Catalysed by 2-oxoglutarate/2-oxoacid ferredoxin oxidoreductase subunit alpha: BALH_3402; 2-oxoglutarate/2-oxoacid ferredoxin oxidoreductase subunit beta: BALH_3401.
2-Oxoglutarate => Succinyl-CoA. 2-Oxoglutarate + CoA + NAD+ <=> Succinyl-CoA + CO2 + NADH + H+ (R08549, EC 1.2.1.105). Catalysed by 2-oxoglutarate dehydrogenase E1 component: BALH_1113; dihydrolipoyl dehydrogenase: acoL (BALH_2491), pdhD (BALH_3592), bfmbC (BALH_3773); 2-oxoglutarate dehydrogenase E2 component (dihydrolipoamide succinyltransferase): BALH_1112.
2-Oxoadipate => Glutaryl-CoA. 2-Oxoadipate + CoA + NAD+ <=> Glutaryl-CoA + CO2 + NADH + H+ (R01933, EC 1.2.1.-). Catalysed by dihydrolipoyl dehydrogenase: acoL, pdhD, bfmbC; 2-oxoglutarate dehydrogenase E2 component (dihydrolipoamide succinyltransferase): BALH_1112.
Pyruvate => Acetyl-CoA. Pyruvate + CoA + NAD+ <=> Acetyl-CoA + CO2 + NADH + H+ (R00209, EC 1.2.1.104). Catalysed by pyruvate dehydrogenase E1 component subunit alpha: BALH_3595; pyruvate dehydrogenase E1 component subunit beta: BALH_3594; dihydrolipoyl dehydrogenase: acoL, pdhD, bfmbC; pyruvate dehydrogenase E2 component (dihydrolipoyllysine-residue acetyltransferase): BALH_2492, BALH_3593.
Pyruvate => Acetyl-CoA. 2 Reduced ferredoxin + Acetyl-CoA + CO2 + 2 H+ <=> 2 Oxidized ferredoxin + Pyruvate + CoA (R01196, EC 1.2.7.11). Catalysed by 2-oxoglutarate/2-oxoacid ferredoxin oxidoreductase subunit alpha: BALH_3402; 2-oxoglutarate/2-oxoacid ferredoxin oxidoreductase subunit beta: BALH_3401.
(S)-2-Acetolactate => (R)-Acetoin. (S)-2-Acetolactate <=> (R)-Acetoin + CO2 (R02948, EC 4.1.1.5). Catalysed by acetolactate decarboxylase: BALH_0785.
3-Methyl-2-oxobutanoic acid => 2-Methylpropanoyl-CoA. 3-Methyl-2-oxobutanoic acid + CoA + NAD+ <=> 2-Methylpropanoyl-CoA + CO2 + NADH + H+ (R01210, EC 1.2.1.25). Catalysed by 2-oxoisovalerate dehydrogenase E1 component subunit alpha: bfmbAa (BALH_3772); 2-oxoisovalerate dehydrogenase E1 component subunit beta: bfmbAb (BALH_3771); dihydrolipoyl dehydrogenase: acoL, pdhD, bfmbC; 2-oxoisovalerate dehydrogenase E2 component (dihydrolipoyl transacylase): bfmbB (BALH_3770).
2-Oxobutanoate <=> (S)-2-Aminobutanoate. (S)-2-Aminobutanoate + 2-Oxoglutarate <=> 2-Oxobutanoate + L-Glutamate (R10991, EC 2.6.1.42). Catalysed by branched-chain amino acid aminotransferase: ilvE.
(S)-3-Methyl-2-oxopentanoic acid => (S)-2-Methylbutanoyl-CoA. (S)-3-Methyl-2-oxopentanoic acid + CoA + NAD+ <=> (S)-2-Methylbutanoyl-CoA + CO2 + NADH + H+ (R03171, EC 1.2.1.25). Catalysed by 2-oxoisovalerate dehydrogenase E1 component subunit alpha: bfmbAa; 2-oxoisovalerate dehydrogenase E1 component subunit beta: bfmbAb; dihydrolipoyl dehydrogenase: acoL, pdhD, bfmbC; 2-oxoisovalerate dehydrogenase E2 component (dihydrolipoyl transacylase): bfmbB.
Oxaloacetate <=> L-Aspartate. L-Aspartate + 2-Oxoglutarate <=> Oxaloacetate + L-Glutamate (R00355, EC 2.6.1.1). Catalysed by aspartate aminotransferase: aspB.
alpha-Isopropylmalate => (2R,3S)-3-Isopropylmalate. (2R,3S)-3-Isopropylmalate <=> alpha-Isopropylmalate (R10170, EC 4.2.1.33). Catalysed by 3-isopropylmalate/(R)-2-methylmalate dehydratase large subunit: BALH_1257; 3-isopropylmalate/(R)-2-methylmalate dehydratase small subunit: BALH_1258.
(2R,3S)-3-Isopropylmalate => 4-Methyl-2-oxopentanoate. (2R,3S)-3-Isopropylmalate + NAD+ <=> 4-Methyl-2-oxopentanoate + CO2 + NADH + H+ (R10052, EC 1.1.1.85). Catalysed by 3-isopropylmalate dehydrogenase: leuB.
4-Methyl-2-oxopentanoate <=> L-Leucine. L-Leucine + 2-Oxoglutarate <=> 4-Methyl-2-oxopentanoate + L-Glutamate (R01090, EC 2.6.1.42). Catalysed by branched-chain amino acid aminotransferase: ilvE.
4-Methyl-2-oxopentanoate => 3-Methylbutanoyl-CoA. 4-Methyl-2-oxopentanoate + CoA + NAD+ <=> 3-Methylbutanoyl-CoA + CO2 + NADH + H+ (R01651, EC 1.2.1.25). Catalysed by 2-oxoisovalerate dehydrogenase E1 component subunit alpha: bfmbAa; 2-oxoisovalerate dehydrogenase E1 component subunit beta: bfmbAb; dihydrolipoyl dehydrogenase: acoL, pdhD, bfmbC; 2-oxoisovalerate dehydrogenase E2 component (dihydrolipoyl transacylase): bfmbB.
2-(2'-Methylthio)ethylmalic acid <=> 3-(2'-Methylthio)ethylmalic acid (R08620, EC 4.2.1.170). Catalysed by 3-isopropylmalate/(R)-2-methylmalate dehydratase large subunit: BALH_1257.
Links 2-Oxo-5-methylthiopentanoic acid and Homomethionine. 2-Oxo-5-methylthiopentanoic acid + L-Amino acid <=> Homomethionine + 2-Oxo acid (R08622, EC 2.6.1.-). Catalysed by branched-chain amino acid aminotransferase: ilvE.
2-(3'-Methylthio)propylmalic acid <=> 3-(3'-Methylthio)propylmalic acid (R08624, EC 4.2.1.170). Catalysed by 3-isopropylmalate/(R)-2-methylmalate dehydratase large subunit: BALH_1257.
Links 2-Oxo-6-methylthiohexanoic acid and Dihomomethionine. 2-Oxo-6-methylthiohexanoic acid + L-Amino acid <=> Dihomomethionine + 2-Oxo acid (R08626, EC 2.6.1.-). Catalysed by branched-chain amino acid aminotransferase: ilvE.
2-(4'-Methylthio)butylmalic acid <=> 3-(4'-Methylthio)butylmalic acid (R08628, EC 4.2.1.170). Catalysed by 3-isopropylmalate/(R)-2-methylmalate dehydratase large subunit: BALH_1257.
2-(5'-Methylthio)pentylmalic acid <=> 3-(5'-Methylthio)pentylmalic acid (R08634, EC 4.2.1.170). Catalysed by 3-isopropylmalate/(R)-2-methylmalate dehydratase large subunit: BALH_1257.
2-(6'-Methylthio)hexylmalic acid <=> 3-(6'-Methylthio)hexylmalic acid (R08641, EC 4.2.1.170). Catalysed by 3-isopropylmalate/(R)-2-methylmalate dehydratase large subunit: BALH_1257.
2-(7'-Methylthio)heptylmalic acid <=> 3-(7'-Methylthio)heptylmalic acid (R08645, EC 4.2.1.170). Catalysed by 3-isopropylmalate/(R)-2-methylmalate dehydratase large subunit: BALH_1257.

Modules complete in this genome
Valine/isoleucine biosynthesis, pyruvate => valine / 2-oxobutanoate => isoleucine (M00019)
Ornithine biosynthesis, glutamate => ornithine (M00028)
Citrate cycle, first carbon oxidation, oxaloacetate => 2-oxoglutarate (M00010)
Citrate cycle, second carbon oxidation, 2-oxoglutarate => oxaloacetate (M00011)
Leucine biosynthesis, 2-oxoisovalerate => 2-oxoisocaproate (M00432)
Pyruvate oxidation, pyruvate => acetyl-CoA (M00307)
